iJN1462 (nk17111025-hub/ATCC23270-GEM): Glycine, serine and threonine metabolism
Organism: Pseudomonas putida KT2440
3 reactions and 2 genes.
The model file names no subsystems; reactions are grouped by the subsystem or pathway that their identifiers have in BiGG, VMH, KEGG or MetaCyc, so a group may be only a fragment of its pathway.

- 2 Aminomalonate semialdehyde + H -> Aminoacetaldehyde + CO2 in the cytosol. Aminoacetaldehyde CO2 ligase spontaneous reaction, encoded by PP_s0001.
- Betaine_aldehyde + H2O + NAD+ -> Glycine_betaine + 2 H + Nicotinamide adenine dinucleotide reduced in the cytosol. betaine aldehyde dehydrogenase (EC 1.2.1.8), encoded by betB.
- 2_Oxobutanoate + Coenzyme_A + NAD+ -> CO2 + Nicotinamide adenine dinucleotide reduced + Propanoyl_CoA in the cytosol. 2 Oxobutanoate dehydrogenase cytosolic, no gene assigned.